Glycerolipid metabolism in Homo sapiens
Subsystem of Generic genome-scale metabolic model of Homo sapiens (WalhoutLab/eFPA), a genome-scale metabolic model of Homo sapiens. It holds 76 reactions and 68 genes.

1. HMR_0453, EC 1.1.1.1, 1.1.1.2, 1.1.1.21, 1.1.1.72
   glyceraldehyde + H+ + NADPH <=> glycerol + NADP+  (cytosol)
   Genes: AKR1B1 or AKR1A1 or ADH6 or ADH1A or ADH7 or ADH1B or ADH5 or AKR1B10 or ADH4 or ADH1C
   Evidence: PMID 11716357, 6753936, 6815419, 8916913, 9693960

2. HMR_0456, EC 1.2.1.3
   glyceraldehyde + H2O + NAD+ => glycerate + 2 H+ + NADH  (cytosol)
   Genes: ALDH3A2 or ALDH2 or ALDH1B1 or ALDH9A1 or ALDH7A1
   Evidence: PMID 12705826, 170276, 6189823, 6285247, 8155713

3. HMR_0458, EC 1.1.1.1, 1.1.1.2, 1.1.1.21, 1.1.1.72
   glycerol + NADP+ => glyceraldehyde + H+ + NADPH  (mitochondria)
   Genes: AKR1B1 or AKR1A1 or ADH6 or ADH1A or ADH7 or ADH1B or ADH5 or AKR1B10 or ADH4 or ADH1C
   Evidence: PMID 11716357, 6753936, 6815419, 8916913, 9693960

4. HMR_0459, EC 1.2.1.3
   glyceraldehyde + H2O + NAD+ => glycerate + 2 H+ + NADH  (mitochondria)
   Genes: ALDH3A2 or ALDH2 or ALDH1B1 or ALDH9A1 or ALDH7A1
   Evidence: PMID 12705826, 170276, 6189823, 6285247, 8155713

5. HMR_0463, EC 3.1.1.4
   H2O + PC-LD pool => 2-lysolecithin pool + H+ + fatty acid pool  (endoplasmic reticulum)
   Genes: PLA2G10 or PLA2G3 or PLA2G4C or PLA2G4A or PLA2G2D or PLA2G12A or PLA2G5 or PLA2G12B or PLA2G2F or PLA2G4D or PLB1 or PLA2G4F or JMJD7-PLA2G4B or PLA2G1B or PLAAT3 or PLA2G6 or PLA2G2C or PLA2G4E or PLA2G2A or PLA2G2E or PLA2G4B
   Evidence: PMID 11275266, 14744027, 7356635

6. HMR_0486, EC 2.3.1.15
   lauroyl-CoA + sn-glycerol-3-phosphate => 1-acylglycerol-3P-laur + CoA  (cytosol)
   Genes: GPAM or GPAT3 or GPAT4 or GPAT2
   Evidence: PMID 12573444, 17170135, 17389595

7. HMR_0487, EC 2.3.1.15
   sn-glycerol-3-phosphate + tridecanoyl-CoA => 1-acylglycerol-3P-tridec + CoA  (cytosol)
   Genes: GPAM or GPAT3 or GPAT4 or GPAT2
   Evidence: PMID 12573444, 17170135, 17389595

8. HMR_0488, EC 2.3.1.15
   myristoyl-CoA + sn-glycerol-3-phosphate => 1-acylglycerol-3P-myrist + CoA  (cytosol)
   Genes: GPAM or GPAT3 or GPAT4 or GPAT2
   Evidence: PMID 12573444, 17170135, 17389595

9. HMR_0489, EC 2.3.1.15
   (9E)-tetradecenoyl-CoA + sn-glycerol-3-phosphate => 1-acylglycerol-3P-9-tetrade + CoA  (cytosol)
   Genes: GPAM or GPAT3 or GPAT4 or GPAT2
   Evidence: PMID 12573444, 17170135, 17389595

10. HMR_0490, EC 2.3.1.15
   (7Z)-tetradecenoyl-CoA + sn-glycerol-3-phosphate => 1-acylglycerol-3P-7-tetrade + CoA  (cytosol)
   Genes: GPAM or GPAT3 or GPAT4 or GPAT2
   Evidence: PMID 12573444, 17170135, 17389595

11. HMR_0491, EC 2.3.1.15
   5-tetradecenoyl-CoA + sn-glycerol-3-phosphate => 1-acylglycerol-3P-5-tetrade + CoA  (cytosol)
   Genes: GPAM or GPAT3 or GPAT4 or GPAT2
   Evidence: PMID 12573444, 17170135, 17389595

12. HMR_0492, EC 2.3.1.15
   pentadecanoyl-CoA + sn-glycerol-3-phosphate => 1-acylglycerol-3P-pentade + CoA  (cytosol)
   Genes: GPAM or GPAT3 or GPAT4 or GPAT2
   Evidence: PMID 12573444, 17170135, 17389595

13. HMR_0493, EC 2.3.1.15
   palmitoyl-CoA + sn-glycerol-3-phosphate => 1-acylglycerol-3P-palm + CoA  (cytosol)
   Genes: GPAM or GPAT3 or GPAT4 or GPAT2
   Evidence: PMID 12573444, 17170135, 17389595

14. HMR_0494, EC 2.3.1.15
   palmitoleoyl-CoA + sn-glycerol-3-phosphate => 1-acylglycerol-3P-palmn + CoA  (cytosol)
   Genes: GPAM or GPAT3 or GPAT4 or GPAT2
   Evidence: PMID 12573444, 17170135, 17389595

15. HMR_0495, EC 2.3.1.15
   7-hexadecenoyl-CoA + sn-glycerol-3-phosphate => 1-acylglycerol-3P-7-hexade + CoA  (cytosol)
   Genes: GPAM or GPAT3 or GPAT4 or GPAT2
   Evidence: PMID 12573444, 17170135, 17389595

16. HMR_0496, EC 2.3.1.15
   heptadecanoyl-CoA + sn-glycerol-3-phosphate => 1-acylglycerol-3P-heptade + CoA  (cytosol)
   Genes: GPAM or GPAT3 or GPAT4 or GPAT2
   Evidence: PMID 12573444, 17170135, 17389595

17. HMR_0497, EC 2.3.1.15
   (10Z)-heptadecenoyl-CoA + sn-glycerol-3-phosphate => 1-acylglycerol-3P-10-heptade + CoA  (cytosol)
   Genes: GPAM or GPAT3 or GPAT4 or GPAT2
   Evidence: PMID 12573444, 17170135, 17389595

18. HMR_0498, EC 2.3.1.15
   9-heptadecenoyl-CoA + sn-glycerol-3-phosphate => 1-acylglycerol-3P-9-heptade + CoA  (cytosol)
   Genes: GPAM or GPAT3 or GPAT4 or GPAT2
   Evidence: PMID 12573444, 17170135, 17389595

19. HMR_0499, EC 2.3.1.15
   sn-glycerol-3-phosphate + stearoyl-CoA => 1-acylglycerol-3P-stea + CoA  (cytosol)
   Genes: GPAM or GPAT3 or GPAT4 or GPAT2
   Evidence: PMID 12573444, 17170135, 17389595

20. HMR_0500, EC 2.3.1.15
   (13Z)-octadecenoyl-CoA + sn-glycerol-3-phosphate => 1-acylglycerol-3P-13-octade + CoA  (cytosol)
   Genes: GPAM or GPAT3 or GPAT4 or GPAT2
   Evidence: PMID 12573444, 17170135, 17389595

21. HMR_0501, EC 2.3.1.15
   cis-vaccenoyl-CoA + sn-glycerol-3-phosphate => 1-acylglycerol-3P-cis-vac + CoA  (cytosol)
   Genes: GPAM or GPAT3 or GPAT4 or GPAT2
   Evidence: PMID 12573444, 17170135, 17389595

22. HMR_0502, EC 2.3.1.15
   oleoyl-CoA + sn-glycerol-3-phosphate => 1-acylglycerol-3P-ol + CoA  (cytosol)
   Genes: GPAM or GPAT3 or GPAT4 or GPAT2
   Evidence: PMID 12573444, 17170135, 17389595

23. HMR_0503, EC 2.3.1.15
   (9E)-octadecenoyl-CoA + sn-glycerol-3-phosphate => 1-acylglycerol-3P-9-octade + CoA  (cytosol)
   Genes: GPAM or GPAT3 or GPAT4 or GPAT2
   Evidence: PMID 12573444, 17170135, 17389595

24. HMR_0504, EC 2.3.1.15
   (7Z)-octadecenoyl-CoA + sn-glycerol-3-phosphate => 1-acylglycerol-3P-7-octade + CoA  (cytosol)
   Genes: GPAM or GPAT3 or GPAT4 or GPAT2
   Evidence: PMID 12573444, 17170135, 17389595

25. HMR_0505, EC 2.3.1.15
   (6Z,9Z)-octadecadienoyl-CoA + sn-glycerol-3-phosphate => 1-acylglycerol-3P-6,9-octa + CoA  (cytosol)
   Genes: GPAM or GPAT3 or GPAT4 or GPAT2
   Evidence: PMID 12573444, 17170135, 17389595

26. HMR_0506, EC 2.3.1.15
   nonadecanoyl-CoA + sn-glycerol-3-phosphate => 1-acylglycerol-3P-nanode + CoA  (cytosol)
   Genes: GPAM or GPAT3 or GPAT4 or GPAT2

27. HMR_0507, EC 2.3.1.15
   eicosanoyl-CoA + sn-glycerol-3-phosphate => 1-acylglycerol-3P-eico + CoA  (cytosol)
   Genes: GPAM or GPAT3 or GPAT4 or GPAT2
   Evidence: PMID 12573444, 17170135, 17389595

28. HMR_0508, EC 2.3.1.15
   (13Z)-eicosenoyl-CoA + sn-glycerol-3-phosphate => 1-acylglycerol-3P-13-eicose + CoA  (cytosol)
   Genes: GPAM or GPAT3 or GPAT4 or GPAT2
   Evidence: PMID 12573444, 17170135, 17389595

29. HMR_0509, EC 2.3.1.15
   (11Z)-eicosenoyl-CoA + sn-glycerol-3-phosphate => 1-acylglycerol-3P-11-eico + CoA  (cytosol)
   Genes: GPAM or GPAT3 or GPAT4 or GPAT2
   Evidence: PMID 12573444, 17170135, 17389595

30. HMR_0510, EC 2.3.1.15
   9-eicosenoyl-CoA + sn-glycerol-3-phosphate => 1-acylglycerol-3P-9-eicose + CoA  (cytosol)
   Genes: GPAM or GPAT3 or GPAT4 or GPAT2
   Evidence: PMID 12573444, 17170135, 17389595

31. HMR_0511, EC 2.3.1.15
   (8Z,11Z)-eicosadienoyl-CoA + sn-glycerol-3-phosphate => 1-acylglycerol-3P-8,11-eico + CoA  (cytosol)
   Genes: GPAM or GPAT3 or GPAT4 or GPAT2
   Evidence: PMID 12573444, 17170135, 17389595

32. HMR_0512, EC 2.3.1.15
   (5Z,8Z,11Z)-eicosatrienoyl-CoA + sn-glycerol-3-phosphate => 1-acylglycerol-3P-5,8,11-eico + CoA  (cytosol)
   Genes: GPAM or GPAT3 or GPAT4 or GPAT2
   Evidence: PMID 12573444, 17170135, 17389595

33. HMR_0513, EC 2.3.1.15
   heneicosanoyl-CoA + sn-glycerol-3-phosphate => 1-acylglycerol-3P-heneico + CoA  (cytosol)
   Genes: GPAM or GPAT3 or GPAT4 or GPAT2

34. HMR_0514, EC 2.3.1.15
   docosanoyl-CoA + sn-glycerol-3-phosphate => 1-acylglycerol-3P-docosa + CoA  (cytosol)
   Genes: GPAM or GPAT3 or GPAT4 or GPAT2
   Evidence: PMID 12573444, 17170135, 17389595

35. HMR_0515, EC 2.3.1.15
   (13Z)-docosenoyl-CoA + sn-glycerol-3-phosphate => 1-acylglycerol-3P-13-docose + CoA  (cytosol)
   Genes: GPAM or GPAT3 or GPAT4 or GPAT2
   Evidence: PMID 12573444, 17170135, 17389595

36. HMR_0516, EC 2.3.1.15
   (11Z)-docosenoyl-CoA + sn-glycerol-3-phosphate => 1-acylglycerol-3P-11-docose + CoA  (cytosol)
   Genes: GPAM or GPAT3 or GPAT4 or GPAT2
   Evidence: PMID 12573444, 17170135, 17389595

37. HMR_0517, EC 2.3.1.15
   sn-glycerol-3-phosphate + tricosanoyl-CoA => 1-acylglycerol-3P-trico + CoA  (cytosol)
   Genes: GPAM or GPAT3 or GPAT4 or GPAT2
   Evidence: PMID 12573444, 17170135, 17389595

38. HMR_0518, EC 2.3.1.15
   sn-glycerol-3-phosphate + tetracosanoyl-CoA => 1-acylglycerol-3P-tetraco + CoA  (cytosol)
   Genes: GPAM or GPAT3 or GPAT4 or GPAT2
   Evidence: PMID 12573444, 17170135, 17389595

39. HMR_0519, EC 2.3.1.15
   (15Z)-tetracosenoyl-CoA + sn-glycerol-3-phosphate => 1-acylglycerol-3P-15-tetra + CoA  (cytosol)
   Genes: GPAM or GPAT3 or GPAT4 or GPAT2
   Evidence: PMID 12573444, 17170135, 17389595

40. HMR_0520, EC 2.3.1.15
   hexacosanoyl-CoA + sn-glycerol-3-phosphate => 1-acylglycerol-3P-hexacosa + CoA  (cytosol)
   Genes: GPAM or GPAT3 or GPAT4 or GPAT2
   Evidence: PMID 12573444, 17170135, 17389595

41. HMR_0521, EC 2.3.1.15
   hexacosenoyl-CoA + sn-glycerol-3-phosphate => 1-acylglycerol-3P-hexecose + CoA  (cytosol)
   Genes: GPAM or GPAT3 or GPAT4 or GPAT2
   Evidence: PMID 12573444, 17170135, 17389595

42. HMR_0522, EC 2.3.1.15
   linolenoyl-CoA + sn-glycerol-3-phosphate => 1-acylglycerol-3P-linolen + CoA  (cytosol)
   Genes: GPAM or GPAT3 or GPAT4 or GPAT2
   Evidence: PMID 12573444, 17170135, 17389595

43. HMR_0523, EC 2.3.1.15
   (6Z,9Z,12Z,15Z)-octadecatetraenoyl-CoA + sn-glycerol-3-phosphate => 1-acylglycerol-3P-6,9,12,15-octa + CoA  (cytosol)
   Genes: GPAM or GPAT3 or GPAT4 or GPAT2
   Evidence: PMID 12573444, 17170135, 17389595

44. HMR_0524, EC 2.3.1.15
   (8Z,11Z,14Z,17Z)-eicosatetraenoyl-CoA + sn-glycerol-3-phosphate => 1-acylglycerol-3P-8,11,14,17-eico + CoA  (cytosol)
   Genes: GPAM or GPAT3 or GPAT4 or GPAT2
   Evidence: PMID 12573444, 17170135, 17389595

45. HMR_0525, EC 2.3.1.15
   (5Z,8Z,11Z,14Z,17Z)-eicosapentaenoyl-CoA + sn-glycerol-3-phosphate => 1-acylglycerol-3P-5,8,11,14,17-eico + CoA  (cytosol)
   Genes: GPAM or GPAT3 or GPAT4 or GPAT2
   Evidence: PMID 12573444, 17170135, 17389595

46. HMR_0526, EC 2.3.1.15
   (7Z,10Z,13Z,16Z,19Z)-docosapentaenoyl-CoA + sn-glycerol-3-phosphate => 1-acylglycerol-3P-7,10,13,16,19-docosa + CoA  (cytosol)
   Genes: GPAM or GPAT3 or GPAT4 or GPAT2
   Evidence: PMID 12573444, 17170135, 17389595

47. HMR_0527, EC 2.3.1.15
   (9Z,12Z,15Z,18Z,21Z)-tetracosapentaenoyl-CoA + sn-glycerol-3-phosphate => 1-acylglycerol-3P-9,12,15,18,21-tetra + CoA  (cytosol)
   Genes: GPAM or GPAT3 or GPAT4 or GPAT2
   Evidence: PMID 12573444, 17170135, 17389595

48. HMR_0528, EC 2.3.1.15
   (6Z,9Z,12Z,15Z,18Z,21Z)-tetracosahexaenoyl-CoA + sn-glycerol-3-phosphate => 1-acylglycerol-3P-6,9,12,15,18,21-tetra + CoA  (cytosol)
   Genes: GPAM or GPAT3 or GPAT4 or GPAT2
   Evidence: PMID 12573444, 17170135, 17389595

49. HMR_0529, EC 2.3.1.15
   (4Z,7Z,10Z,13Z,16Z,19Z)-docosahexaenoyl-CoA + sn-glycerol-3-phosphate => 1-acylglycerol-3P-4,7,10,13,16,19-doco + CoA  (cytosol)
   Genes: GPAM or GPAT3 or GPAT4 or GPAT2
   Evidence: PMID 12573444, 17170135, 17389595

50. HMR_0530, EC 2.3.1.15
   (11Z,14Z,17Z)-eicosatrienoyl-CoA + sn-glycerol-3-phosphate => 1-acylglycerol-3P-11,14,17-eico + CoA  (cytosol)
   Genes: GPAM or GPAT3 or GPAT4 or GPAT2
   Evidence: PMID 12573444, 17170135, 17389595

51. HMR_0531, EC 2.3.1.15
   13,16,19-docosatrienoyl-CoA + sn-glycerol-3-phosphate => 1-acylglycerol-3P-13,16,19-doco + CoA  (cytosol)
   Genes: GPAM or GPAT3 or GPAT4 or GPAT2
   Evidence: PMID 12573444, 17170135, 17389595

52. HMR_0532, EC 2.3.1.15
   10,13,16,19-docosatetraenoyl-CoA + sn-glycerol-3-phosphate => 1-acylglycerol-3P-10,13,16,19-doco + CoA  (cytosol)
   Genes: GPAM or GPAT3 or GPAT4 or GPAT2
   Evidence: PMID 12573444, 17170135, 17389595

53. HMR_0533, EC 2.3.1.15
   12,15,18,21-tetracosatetraenoyl-CoA + sn-glycerol-3-phosphate => 1-acylglycerol-3P-12,15,18,21-tetra + CoA  (cytosol)
   Genes: GPAM or GPAT3 or GPAT4 or GPAT2
   Evidence: PMID 12573444, 17170135, 17389595

54. HMR_0534, EC 2.3.1.15
   linoleoyl-CoA + sn-glycerol-3-phosphate => 1-acylglycerol-3P-lin + CoA  (cytosol)
   Genes: GPAM or GPAT3 or GPAT4 or GPAT2
   Evidence: PMID 12573444, 17170135, 17389595

55. HMR_0535, EC 2.3.1.15
   gamma-linolenoyl-CoA + sn-glycerol-3-phosphate => 1-acylglycerol-3P-gamma-lin + CoA  (cytosol)
   Genes: GPAM or GPAT3 or GPAT4 or GPAT2
   Evidence: PMID 12573444, 17170135, 17389595

56. HMR_0536, EC 2.3.1.15
   dihomo-gamma-linolenoyl-CoA + sn-glycerol-3-phosphate => 1-acylglycerol-3P-dihomo-gamma + CoA  (cytosol)
   Genes: GPAM or GPAT3 or GPAT4 or GPAT2
   Evidence: PMID 12573444, 17170135, 17389595

57. HMR_0537, EC 2.3.1.15
   arachidonyl-CoA + sn-glycerol-3-phosphate => 1-acylglycerol-3P-arach + CoA  (cytosol)
   Genes: GPAM or GPAT3 or GPAT4 or GPAT2
   Evidence: PMID 12573444, 17170135, 17389595

58. HMR_0538, EC 2.3.1.15
   (7Z,10Z,13Z,16Z)-docosatetraenoyl-CoA + sn-glycerol-3-phosphate => 1-acylglycerol-3P-7,10,13,16-docosa + CoA  (cytosol)
   Genes: GPAM or GPAT3 or GPAT4 or GPAT2
   Evidence: PMID 12573444, 17170135, 17389595

59. HMR_0539, EC 2.3.1.15
   (9Z,12Z,15Z,18Z)-tetracosatetraenoyl-CoA + sn-glycerol-3-phosphate => 1-acylglycerol-3P-9,12,15,18-tetraco + CoA  (cytosol)
   Genes: GPAM or GPAT3 or GPAT4 or GPAT2
   Evidence: PMID 12573444, 17170135, 17389595

60. HMR_0540, EC 2.3.1.15
   (6Z,9Z,12Z,15Z,18Z)-tetracosapentaenoyl-CoA + sn-glycerol-3-phosphate => 1-acylglycerol-3P-6,9,12,15,18-tetraco + CoA  (cytosol)
   Genes: GPAM or GPAT3 or GPAT4 or GPAT2
   Evidence: PMID 12573444, 17170135, 17389595

61. HMR_0541, EC 2.3.1.15
   (4Z,7Z,10Z,13Z,16Z)-docosapentaenoyl-CoA + sn-glycerol-3-phosphate => 1-acylglycerol-3P-4,7,10,13,16-docosa + CoA  (cytosol)
   Genes: GPAM or GPAT3 or GPAT4 or GPAT2
   Evidence: PMID 12573444, 17170135, 17389595

62. HMR_0542, EC 2.3.1.15
   (11Z,14Z)-eicosadienoyl-CoA + sn-glycerol-3-phosphate => 1-acylglycerol-3P-11,14-eicosa + CoA  (cytosol)
   Genes: GPAM or GPAT3 or GPAT4 or GPAT2
   Evidence: PMID 12573444, 17170135, 17389595

63. HMR_0543, EC 2.3.1.15
   (13Z,16Z)-docosadienoyl-CoA + sn-glycerol-3-phosphate => 1-acylglycerol-3P-13,16-docosa + CoA  (cytosol)
   Genes: GPAM or GPAT3 or GPAT4 or GPAT2
   Evidence: PMID 12573444, 17170135, 17389595

64. HMR_0544, EC 2.3.1.15
   10,13,16-docosatrienoyl-CoA + sn-glycerol-3-phosphate => 1-acylglycerol-3P-10,13,16-docosa + CoA  (cytosol)
   Genes: GPAM or GPAT3 or GPAT4 or GPAT2
   Evidence: PMID 12573444, 17170135, 17389595

65. HMR_0673, EC 2.7.1.94
   1-acylglycerol-LD-TG1 pool + ATP => ADP + H+ + 1-acylglycerol-3P pool  (cytosol)
   Genes: AGK

66. HMR_0588, EC 2.3.1.51
   1-acylglycerol-3P pool + acyl-CoA pool => CoA + phosphatidate-LD-TAG pool  (cytosol)
   Genes: ABHD5 or AGPAT4 or MBOAT2 or AGPAT5 or AGPAT3 or AGPAT2 or MBOAT1 or LCLAT1 or AGPAT1
   Evidence: PMID 16620771

67. HMR_0596, EC 3.1.3.4
   H2O + phosphatidate-LD-TAG pool => 1,2-diacylglycerol-LD-TAG pool + Pi  (cytosol)
   Genes: PLPP1 or LPIN2 or PLPPR2 or PLPPR4 or PLPPR3 or LPIN3 or LPIN1 or PLPP2 or PLPP5 or PLPP3 or PLPP4
   Evidence: PMID 15258914, 8403799

68. HMR_0674, EC 2.7.1.94
   1-acylglycerol-LD-PC pool + ATP => ADP + H+ + 1-acylglycerol-3P pool  (cytosol)
   Genes: AGK

69. HMR_0675, EC 2.7.1.94
   1-acylglycerol-LD-PE pool + ATP => ADP + H+ + 1-acylglycerol-3P pool  (cytosol)
   Genes: AGK

70. HMR_0676, EC 2.7.1.94
   1-acylglycerol-LD-PS pool + ATP => ADP + H+ + 1-acylglycerol-3P pool  (cytosol)
   Genes: AGK

71. HMR_0677, EC 2.7.1.94
   1-acylglycerol-LD-PI pool + ATP => ADP + H+ + 1-acylglycerol-3P pool  (cytosol)
   Genes: AGK

72. Acylglycerol Kinase (HMR_0678), EC 2.7.1.94
   1-acylglycerol-LD-SM pool + ATP => ADP + H+ + 1-acylglycerol-3P pool  (cytosol)
   Genes: AGK

73. HMR_4296, EC 4.2.3.2
   ethanolamine-phosphate + H2O => acetaldehyde + H+ + NH3 + Pi  (cytosol)
   Genes: ETNPPL
   Evidence: PMID 5498429

74. HMR_4390, EC 3.1.3.1
   DHAP + H2O <=> glycerone + Pi  (extracellular)
   Genes: ALPL or ALPP or ALPG or ALPI
   Evidence: PMID 1730777, 3042787

75. HMR_5254, EC 3.1.1.4
   H2O + PC-LD pool => 2-lysolecithin pool + H+ + fatty acid pool  (lysosome)
   Genes: PLA2G10 or PLA2G3 or PLA2G4C or PLA2G4A or PLA2G2D or PLA2G12A or PLA2G5 or PLA2G12B or PLA2G2F or PLA2G4D or PLB1 or PLA2G4F or JMJD7-PLA2G4B or PLA2G1B or PLAAT3 or PLA2G6 or PLA2G2C or PLA2G4E or PLA2G2A or PLA2G2E or PLA2G4B
   Evidence: PMID 11275266, 14744027, 7356635

76. HMR_7599, EC 2.7.8.1
   1-alkyl-2-acylglycerol + CDP-ethanolamine => 1-alkyl-2-acylglycerophosphoethanolamine + CMP + H+  (cytosol)
   Genes: CEPT1 or SELENOI